Gut microbiome atlas model msp_0473c: Citrate cycle (TCA cycle)
Organism: [Clostridium] sp. 2789STDY5834874 & sp. 2789STDY5608885 (metagenomic species pangenome msp_0473c)
6 reactions.
The model file names no subsystems; reactions are grouped by the subsystem or pathway that their identifiers have in BiGG, VMH, KEGG or MetaCyc, so a group may be only a fragment of its pathway.

1. Oxalosuccinate:NADP+ oxidoreductase (decarboxylating), EC 1.1.1.42
   H+ + Oxalosuccinate => CO2 + 2-Oxoglutarate  (cytosol)

2. Pyruvate:carbon-dioxide ligase (ADP-forming), EC 6.4.1.1
   ATP + Pyruvate + H2CO3 <=> ADP + Phosphate + Oxaloacetate + H+  (cytosol)

3. Citrate oxaloacetate-lyase ((pro-3S)-CH2COO- -> acetyl-CoA), EC 2.3.3.1, 2.3.3.3, 4.1.3.7
   H2O + Acetyl-CoA + Oxaloacetate => CoA + H+ + Citrate  (cytosol)

4. (S)-Malate hydro-lyase, EC 4.2.1.2
   L-Malate <=> H2O + Fumarate  (cytosol)

5. Succinate:ubiquinone oxidoreductase, EC 1.3.5.1
   Succinate + Q <=> Fumarate + QH2  (cytosol)

6. Isocitrate:NADP+ oxidoreductase (decarboxylating), EC 1.1.1.42
   NADPH + H+ + Oxalosuccinate => NADP + Isocitrate  (cytosol)